One subsystem of Hyphomicrobium-nitrativorans (paromita98/RECONSTRUCTION-OF-GENOME-SCALE-METABOLIC-MODEL), a genome-scale metabolic model of Hyphomicrobium nitrativorans: 8 reactions and 3 genes.

reaction | equation | compartment | EC | gene rule | PMID
ATP:NAD+ 2'-phosphotransferase | ATP + NAD => H+ + ADP + NADP | cytosol | 2.7.1.23 | NC_022997_1_2642339_2643034 | -
NAD(P) transhydrogenase (periplasm) | NADH [cytosol] + NADP [cytosol] + 2 H+ [extracellular space] => 2 H+ [cytosol] + NAD [cytosol] + NADPH [cytosol] | several | 7.1.1.1, 1.6.1.5 | NC_022997_1_2379239_2377869 and NC_022997_1_2380903_2379794 | -
NAD kinase (GTP) | NAD + GTP => H+ + NADP + GDP | cytosol | 2.7.1.23 | NC_022997_1_2642339_2643034 | -
NAD kinase (dATP) | NAD + dATP => H+ + NADP + dADP | cytosol | 2.7.1.23 | NC_022997_1_2642339_2643034 | -
NAD kinase (dGTP) | NAD + dGTP => H+ + NADP + dGDP | cytosol | 2.7.1.23 | NC_022997_1_2642339_2643034 | -
NAD kinase (dCTP) | NAD + dCTP => H+ + NADP + dCDP | cytosol | 2.7.1.23 | NC_022997_1_2642339_2643034 | -
NAD kinase (dTTP) | NAD + TTP => H+ + NADP + dTDP | cytosol | 2.7.1.23 | NC_022997_1_2642339_2643034 | -
TRANS-RXN0-277.cp | NADH [cytosol] + NADP [cytosol] + H+ [extracellular space] => H+ [cytosol] + NAD [cytosol] + NADPH [cytosol] | several | 7.1.1.1, 1.6.1.5 | NC_022997_1_2379239_2377869 and NC_022997_1_2380903_2379794 | -

Subsystem: NAD phosphorylation and transhydrogenation